AGORA2 Bacillus atrophaeus 1013 1: Dioxin degradation
Organism: Bacillus atrophaeus 1013 1
3 reactions and 1 gene.

reaction | equation | compartment | EC | gene rule | PMID
biphenyl,NADH:oxygen oxidoreductase (2,3-hydroxylating) | H+ + NADPH + O2 + Phenylbenzene → cis-2,3-Dihydro-2,3-dihydroxybiphenyl + NADP+ | cytosol | - | ytvA | -
biphenyl,NADH:oxygen oxidoreductase (2,3-hydroxylating) | 4-Monochloro-biphenyl + H+ + NADH + O2 → cis-2,3-Dihydro-2,3-dihydroxy-4-chlorobiphenyl + NAD+ | cytosol | - | ytvA | -
biphenyl,NADH2:oxygen oxidoreductase (2,3-hydroxylating) | H+ + NADH + O2 + Phenylbenzene → cis-2,3-Dihydro-2,3-dihydroxybiphenyl + NAD+ | cytosol | - | ytvA | -